Fatty acid degradation - Hymenobacter sp. APR13
KEGG pathway hym00071
Organism: Hymenobacter sp. APR13 (Prokaryotes > Bacteria > Bacteroidota > Hymenobacter)
Genes are placed on KEGG's reference pathway by orthology. The organism may not use every step.
Class: Metabolism > Lipid metabolism

Reactions:
  (S)-3-Hydroxyhexadecanoyl-CoA <=> 3-Oxopalmitoyl-CoA. (S)-3-Hydroxyhexadecanoyl-CoA + NAD+ <=> 3-Oxopalmitoyl-CoA + NADH + H+ (R04737, EC 1.1.1.35). Catalysed by 3-hydroxyacyl-CoA dehydrogenase: N008_06015.
  3-Oxopalmitoyl-CoA <=> Tetradecanoyl-CoA + Acetyl-CoA. Tetradecanoyl-CoA + Acetyl-CoA <=> CoA + 3-Oxopalmitoyl-CoA (R03991, EC 2.3.1.16). Catalysed by acetyl-CoA acyltransferase: N008_06010.
  (S)-3-Hydroxytetradecanoyl-CoA <=> 3-Oxotetradecanoyl-CoA. (S)-3-Hydroxytetradecanoyl-CoA + NAD+ <=> 3-Oxotetradecanoyl-CoA + NADH (R04739, EC 1.1.1.35). Catalysed by 3-hydroxyacyl-CoA dehydrogenase: N008_06015.
  3-Oxotetradecanoyl-CoA <=> Lauroyl-CoA + Acetyl-CoA. Lauroyl-CoA + Acetyl-CoA <=> CoA + 3-Oxotetradecanoyl-CoA (R03858, EC 2.3.1.16). Catalysed by acetyl-CoA acyltransferase: N008_06010.
  (S)-3-Hydroxydodecanoyl-CoA <=> 3-Oxododecanoyl-CoA. (S)-3-Hydroxydodecanoyl-CoA + NAD+ <=> 3-Oxododecanoyl-CoA + NADH + H+ (R04741, EC 1.1.1.35). Catalysed by 3-hydroxyacyl-CoA dehydrogenase: N008_06015.
  3-Oxododecanoyl-CoA <=> Decanoyl-CoA + Acetyl-CoA. Decanoyl-CoA + Acetyl-CoA <=> CoA + 3-Oxododecanoyl-CoA (R04742, EC 2.3.1.16). Catalysed by acetyl-CoA acyltransferase: N008_06010.
  (S)-Hydroxydecanoyl-CoA <=> 3-Oxodecanoyl-CoA. (S)-Hydroxydecanoyl-CoA + NAD+ <=> 3-Oxodecanoyl-CoA + NADH + H+ (R04743, EC 1.1.1.35). Catalysed by 3-hydroxyacyl-CoA dehydrogenase: N008_06015.
  3-Oxodecanoyl-CoA <=> Octanoyl-CoA + Acetyl-CoA. Octanoyl-CoA + Acetyl-CoA <=> CoA + 3-Oxodecanoyl-CoA (R03778, EC 2.3.1.16). Catalysed by acetyl-CoA acyltransferase: N008_06010.
  (S)-3-Hydroxyoctanoyl-CoA <=> 3-Oxooctanoyl-CoA. (S)-3-Hydroxyoctanoyl-CoA + NAD+ <=> 3-Oxooctanoyl-CoA + NADH + H+ (R04745, EC 1.1.1.35). Catalysed by 3-hydroxyacyl-CoA dehydrogenase: N008_06015.
  3-Oxooctanoyl-CoA <=> Hexanoyl-CoA + Acetyl-CoA. Hexanoyl-CoA + Acetyl-CoA <=> CoA + 3-Oxooctanoyl-CoA (R04747, EC 2.3.1.16). Catalysed by acetyl-CoA acyltransferase: N008_06010.
  (S)-Hydroxyhexanoyl-CoA <=> 3-Oxohexanoyl-CoA. (S)-Hydroxyhexanoyl-CoA + NAD+ <=> 3-Oxohexanoyl-CoA + NADH + H+ (R04748, EC 1.1.1.35). Catalysed by 3-hydroxyacyl-CoA dehydrogenase: N008_06015.
  3-Oxohexanoyl-CoA <=> Butanoyl-CoA + Acetyl-CoA. Acetyl-CoA + Butanoyl-CoA <=> CoA + 3-Oxohexanoyl-CoA (R01177, EC 2.3.1.16, 2.3.1.9). Catalysed by acetyl-CoA C-acetyltransferase: N008_19820; acetyl-CoA acyltransferase: N008_06010.
  (S)-3-Hydroxybutanoyl-CoA <=> Acetoacetyl-CoA. (S)-3-Hydroxybutanoyl-CoA + NAD+ <=> Acetoacetyl-CoA + NADH + H+ (R01975, EC 1.1.1.35). Catalysed by 3-hydroxyacyl-CoA dehydrogenase: N008_06015.
  Acetoacetyl-CoA <=> Acetyl-CoA. 2 Acetyl-CoA <=> CoA + Acetoacetyl-CoA (R00238, EC 2.3.1.16, 2.3.1.9). Catalysed by acetyl-CoA C-acetyltransferase: N008_19820; acetyl-CoA acyltransferase: N008_06010.
  Hexadecanoic acid <=> Palmitoyl-CoA. ATP + Hexadecanoic acid + CoA <=> AMP + Palmitoyl-CoA + Diphosphate (R01280, EC 6.2.1.3). Catalysed by long-chain-fatty-acid---CoA ligase: N008_06030, N008_17030.
  Glutaryl-CoA => Crotonoyl-CoA. Glutaryl-CoA + FAD <=> FADH2 + Crotonoyl-CoA + CO2 (R02487, EC 1.3.8.6). Catalysed by glutaryl-CoA dehydrogenase: N008_11995.
  Aldehyde <=> Fatty acid. Aldehyde + NAD+ + H2O <=> Fatty acid + NADH + H+ (R00631, EC 1.2.1.3). Catalysed by aldehyde dehydrogenase (NAD+): N008_10150.

Modules complete in this genome:
  beta-Oxidation, acyl-CoA synthesis (M00086)
